One subsystem of AGORA2 Salmonella enterica subsp enterica serovar Hartford str 06 0676, a genome-scale metabolic model of Salmonella enterica subsp enterica serovar Hartford str 06 0676, version 2.01: 24 reactions and 19 genes.

1. oxidoreductase, EC 1.14.13.-
   2-Octaprenyl-3-methyl-6-methoxy-1,4-benzoquinone + NADPH + O2 → H2O + NADP+ + 2-Octaprenyl-3-methyl-5-hydroxy-6-methoxy-1,4-benzoquinone  (cytosol)
   Genes: 1212557.4.4122_16.peg
   MetaNetX MNXR60025

2. 3-demethylubiquinone-9 3-o-methyltransferase, EC 2.1.1.64
   S-Adenosyl-L-methionine + 2-Octaprenyl-3-methyl-5-hydroxy-6-methoxy-1,4-benzoquinone ⇌ S-Adenosyl-L-homocysteine + Ubiquinone-8  (cytosol)
   Genes: 1212557.4.1210_11.peg or 1212557.4.1210_11.peg or 1212557.4.3089_11.peg or 1212557.4.3089_11.peg
   MetaNetX MNXR85363

3. S-adenosylmethione:2-demthylmenaquinone methyltransferase (menaquinone 8)
   2-Demethylmenaquinone 8 + S-Adenosyl-L-methionine ⇌ S-Adenosyl-L-homocysteine + H+ + Menaquinone 8  (cytosol)
   Genes: 1212557.4.4034.peg
   MetaNetX MNXR68360

4. S-adenosylmethione:2-demthylmenaquinole methyltransferase (menaquinone 8), EC 2.1.1.163
   2-Demethylmenaquinol 8 + S-Adenosyl-L-methionine → S-Adenosyl-L-homocysteine + H+ + Menaquinol 8  (cytosol)
   MetaNetX MNXR710

5. Chorismate pyruvate lyase, EC 4.1.3.40
   chorismate → 4-hydroxybenzoate + Pyruvate  (cytosol)
   Genes: 1212557.4.595_1.peg
   MetaNetX MNXR1161

6. Hydroxybenzoate octaprenyltransferase, EC 2.5.1.39
   4-hydroxybenzoate + all-trans-Octaprenyl diphosphate → 3-Octaprenyl-4-hydroxybenzoate + Diphosphate  (cytosol)
   Genes: 1212557.4.596_4.peg
   MetaNetX MNXR55621

7. Octaprenyl-hydroxybenzoate decarboxylase, EC 4.1.1.-
   3-Octaprenyl-4-hydroxybenzoate + H+ → 2-Octaprenylphenol + CO2  (cytosol)
   Genes: 1212557.4.4026_6.peg
   MetaNetX MNXR3978

8. R04987, EC 1.14.13.-
   2-Octaprenylphenol + H+ + NADPH + O2 → 2-Octaprenyl-6-hydroxyphenol + H2O + NADP+  (cytosol)
   Genes: 1212557.4.2116.peg
   MetaNetX MNXR15867

9. 2-octaprenyl-6-hydroxyphenol methylase, EC 2.1.1.222, 2.1.1.64
   2-Octaprenyl-6-hydroxyphenol + S-Adenosyl-L-methionine → 2-Octaprenyl-6-methoxyphenol + S-Adenosyl-L-homocysteine + H+  (cytosol)
   Genes: 1212557.4.1210_11.peg or 1212557.4.1210_11.peg or 1212557.4.3089_11.peg or 1212557.4.3089_11.peg
   MetaNetX MNXR3953

10. 2-octaprenyl-6-methoxyphenol hydroxylase, EC 1.14.13.-
   2-Octaprenyl-6-methoxyphenol + O2 → 2-Octaprenyl-6-methoxy-1,4-benzoquinone + H2O  (cytosol)
   Genes: 1212557.4.2118.peg
   MetaNetX MNXR80794

11. 2-octaprenyl-6-methoxyphenol hydroxylase (anaerobic), EC 1.14.13.-
   2-Octaprenyl-6-methoxyphenol + 2 ATP + 3 H2O + NAD+ → 2-Octaprenyl-6-methoxy-1,4-benzoquinol + 2 ADP + 3 H+ + NADH + 2 phosphate  (cytosol)

12. 2-Octaprenyl-6-methoxy-benzoquinol methylase, EC 2.1.1.201
   2-Octaprenyl-6-methoxy-1,4-benzoquinol + S-Adenosyl-L-methionine → 2-Octaprenyl-3-methyl-6-methoxy- 1,4-benzoquinol + S-Adenosyl-L-homocysteine + H+  (cytosol)
   MetaNetX MNXR69584

13. 2-Octaprenyl-3-methyl-6-methoxy-1,4-benzoquinol hydroxylase (anaerobic), EC 1.14.13.-
   2-Octaprenyl-3-methyl-6-methoxy- 1,4-benzoquinol + 2 ATP + 3 H2O + NAD+ → 2-Octaprenyl-3-methyl-5-hydroxy-6-methoxy-1,4-benzoquinol + 2 ADP + 3 H+ + NADH + 2 phosphate  (cytosol)
   MetaNetX MNXR69587

14. 3-Dimethylubiquinonol 3-methyltransferase, EC 2.1.1.64
   2-Octaprenyl-3-methyl-5-hydroxy-6-methoxy-1,4-benzoquinol + S-Adenosyl-L-methionine → S-Adenosyl-L-homocysteine + H+ + Ubiquinol-8  (cytosol)
   MetaNetX MNXR1632

15. 2-Octaprenylphenol hydroxylase (anaerobic)
   2-Octaprenylphenol + 2 ATP + 3 H2O + NAD+ → 2-Octaprenyl-6-hydroxyphenol + 2 ADP + 3 H+ + NADH + 2 phosphate  (cytosol)
   MetaNetX MNXR3981

16. isochorismate synthase, EC 5.4.99.6
   chorismate ⇌ Isochorismate  (cytosol)
   Genes: 1212557.4.1244.peg
   MetaNetX MNXR3070

17. 2-succinyl-5-enolpyruvyl-6-hydroxy-3-cyclohexene-1-carboxylic-acid synthase, EC 2.2.1.9
   2-Oxoglutarate + H+ + Isochorismate → 2-Succinyl-5-enolpyruvyl-6-hydroxy-3-cyclohexene-1-carboxylate + CO2  (cytosol)
   Genes: 1212557.4.1243.peg
   MetaNetX MNXR57284

18. 2-succinyl-6-hydroxy-2,4-cyclohexadiene-1-carboxylate synthase, EC 4.2.99.20
   2-Succinyl-5-enolpyruvyl-6-hydroxy-3-cyclohexene-1-carboxylate → 2-Succinyl-6-hydroxy-2,4-cyclohexadiene-1-carboxylate + Pyruvate  (cytosol)
   Genes: 1212557.4.1242.peg
   MetaNetX MNXR57288

19. O-succinylbenzoate-CoA synthase, EC 4.2.1.-
   2-Succinyl-6-hydroxy-2,4-cyclohexadiene-1-carboxylate → H2O + o-Succinylbenzoate  (cytosol)
   Genes: 1212557.4.1240.peg
   MetaNetX MNXR4945

20. o-succinylbenzoate-CoA ligase, EC 6.2.1.26
   ATP + CoA + o-Succinylbenzoate → AMP + Diphosphate + O-Succinylbenzoyl-CoA  (cytosol)
   Genes: 1212557.4.1239.peg
   MetaNetX MNXR4944

21. 1,4-dihydroxy-2-naphthoyl-CoA synthase
   H+ + O-Succinylbenzoyl-CoA → 1,4-Dihydroxy-2-naphthoyl-CoA + H2O  (cytosol)
   Genes: B387_RS0106165 or B387_RS0110815

22. 1,4-dihydroxy-2-naphthoyl-CoA hydrolase
   1,4-Dihydroxy-2-naphthoyl-CoA + H2O → CoA + 1,4-Dihydroxy-2-naphthoate + H+  (cytosol)
   Genes: 1212557.4.200.peg

23. 1,4-dihydroxy-2-naphthoate octaprenyltransferase
   1,4-Dihydroxy-2-naphthoate + all-trans-Octaprenyl diphosphate → 2-Demethylmenaquinone 8 + CO2 + H+ + Diphosphate  (cytosol)
   Genes: 1212557.4.3592.peg

24. naphthoate synthase, EC 4.1.3.36
   O-Succinylbenzoyl-CoA → CoA + 1,4-Dihydroxy-2-naphthoate  (cytosol)
   Genes: 1212557.4.1241.peg
   MetaNetX MNXR3857

Genes: 1212557.4.4122_16.peg, 1212557.4.2118.peg, 1212557.4.4034.peg, 1212557.4.595_1.peg, 1212557.4.3592.peg, B387_RS0106165, B387_RS0110815, 1212557.4.1210_11.peg, 1212557.4.3089_11.peg, 1212557.4.596_4.peg, 1212557.4.1244.peg, 1212557.4.200.peg, 1212557.4.2116.peg, 1212557.4.1241.peg, 1212557.4.4026_6.peg, 1212557.4.1243.peg, 1212557.4.1242.peg, 1212557.4.1239.peg, 1212557.4.1240.peg

Subsystem: Ubiquinone and other terpenoid-quinone biosynthesis